KpSC_pan_metabolic_model_v2 (lazzarigioele/paper_gempipe): Lysine metabolism
Organism: Klebsiella pneumoniae subsp. pneumoniae MGH 78578
11 reactions and 18 genes.
The model file names no subsystems; reactions are grouped by the subsystem or pathway that their identifiers have in BiGG, VMH, KEGG or MetaCyc, so a group may be only a fragment of its pathway.

- Delta1-Piperideine-2-carboxylate + H+ + NADPH → L-pipecolic acid; piperidine-2-carboxylic acid + NADP+ in the cytosol. L PipecolateNADP 2 oxidoreductase (EC 1.5.1.1, 1.5.1.21, 1.5.1.25), encoded by KPN_04791.
- 2 Oxoadipate + CoA + NAD+ → CO2 + Glutaryl-CoA mitochondria + NADH in the cytosol. 2-oxoadipate dehydrogenase complex (cytoplasm), encoded by (sucB and lpdA) or Klebsiella_pneumoniae_KSB2_1C_04030 or sucA.
- 5-Aminopentanamide + H2O + H+ → 5-Aminopentanoate + Ammonium in the cytosol. 5-aminopentanamide amidohydrolase (APENTAMAH) (EC 3.5.1.30), encoded by Klebsiella_pneumoniae_INF357_04919.
- 5-Aminopentanoate + 2-Oxoglutarate ⇌ L-Glutamate + 5-Oxopentanoate in the cytosol. 5-aminopentanoate:2-oxoglutarate aminotransferase (EC 2.6.1.48), encoded by gabT or KPN_03825.
- 2 Oxoadipate + L-Glutamate ⇌ L 2 Aminoadipate + 2-Oxoglutarate in the cytosol. 2 aminoadipate transaminase (EC 2.6.1.39), encoded by AH0360_C4PNMANXX_GTAGAGGA-AAGGAGTA_L006_00537 or KPN_03415.
- 1,5-Diaminopentane + 2-Oxoglutarate → L-Glutamate + H2O + H+ + Piperideine in the cytosol. Cadaverine aminotranferase, no gene assigned.
- 2 H2O + NAD+ + Piperideine → 5-Aminopentanoate + H+ + NADH in the cytosol. Piperideine dehydrogenase (EC 1.5.1), encoded by garR.
- 2-Oxoglutarate + Glutarate + O2 → (S)-2-Hydroxyglutarate + CO2 + Succinate in the cytosol. Glutarate hydroxylase, encoded by KPN_00258.
- H2O + NAD+ + 5-Oxopentanoate ⇌ Glutarate + 2 H+ + NADH in the cytosol. Glutarate-semialdehyde:NAD+ oxidoreductase (EC 1.2.1.20), encoded by gabD or KPN_04772 or KPN_01012 or Klebsiella_variicola_KSB2_3A_05233 or 16852_1_74_04792.
- ATP + CoA + Glutarate → ADP + Glutaryl-CoA mitochondria + Phosphate in the cytosol. Glutaryl-CoA synthetase (EC 6.2.1.6), encoded by sucD.
- 4-Trimethylammoniobutanal + H2O + NAD+ → 4-Trimethylammoniobutanoate + 2 H+ + NADH in the cytosol. 4-trimethylaminobutyraldehyde dehydrogenase (EC 1.2.1.47), encoded by 16852_1_74_04792.

Genes: gabT, KPN_03825, sucD, gabD, KPN_04772, KPN_01012, Klebsiella_variicola_KSB2_3A_05233, 16852_1_74_04792, garR, KPN_04791, sucB, lpdA, Klebsiella_pneumoniae_KSB2_1C_04030, sucA, AH0360_C4PNMANXX_GTAGAGGA-AAGGAGTA_L006_00537, KPN_03415, Klebsiella_pneumoniae_INF357_04919, KPN_00258